# Metabolic pathways - Comamonas squillarum (part 5 of 5)
KEGG pathway csqu01100
Organism: Comamonas squillarum (Prokaryotes > Bacteria > Betaproteobacteria > Comamonas)
Derived from the reference map by orthology, which does not show that the pathway is active here.
Only part of this genome's gene assignments is listed here.

Further reactions
2-Polyprenyl-6-methoxy-1,4-benzoquinone <=> 2-Polyprenyl-3-methyl-6-methoxy-1,4-benzoquinone. 2-Polyprenyl-6-methoxy-1,4-benzoquinone + S-Adenosyl-L-methionine <=> 2-Polyprenyl-3-methyl-6-methoxy-1,4-benzoquinone + S-Adenosyl-L-homocysteine (R08774). Catalysed by demethylmenaquinone methyltransferase / 2-methoxy-6-polyprenyl-1,4-benzoquinol methylase: ubiE.
Links Ubiquinol and Ubiquinone. 2 Ubiquinol + Oxygen + 4 H+ <=> 2 Ubiquinone + 2 H2O + 4 H+ (R11325, EC 7.1.1.7). Catalysed by cytochrome bd ubiquinol oxidase subunit II: cydB (N4T19_05865).
Links Ubiquinol and Ubiquinone. 2 Ubiquinol + Oxygen + 8 H+ <=> 2 Ubiquinone + 2 H2O + 8 H+ (R11335, EC 7.1.1.3). Catalysed by cytochrome o ubiquinol oxidase subunit II: cyoA (N4T19_01050); cytochrome o ubiquinol oxidase subunit I: cyoB (N4T19_01045).
UDP-N-acetylmuramoyl-L-alanyl-gamma-D-glutamyl-meso-2,6-diaminopimelate <=> UDP-N-acetylmuramoyl-L-alanyl-D-glutamyl-6-carboxy-L-lysyl-D-alanyl-D-alanine. ATP + UDP-N-acetylmuramoyl-L-alanyl-gamma-D-glutamyl-meso-2,6-diaminopimelate + D-Alanyl-D-alanine <=> ADP + Orthophosphate + UDP-N-acetylmuramoyl-L-alanyl-D-glutamyl-6-carboxy-L-lysyl-D-alanyl-D-alanine (R04617, EC 6.3.2.10). Catalysed by UDP-N-acetylmuramoyl-tripeptide--D-alanyl-D-alanine ligase: murF (N4T19_12395).
UDP-N-acetylmuramoyl-L-alanyl-D-glutamyl-6-carboxy-L-lysyl-D-alanyl-D-alanine <=> Undecaprenyl-diphospho-N-acetylmuramoyl-L-alanyl-D-glutamyl-meso-2,6-diaminopimeloyl-D-alanyl-D-alanine. UDP-N-acetylmuramoyl-L-alanyl-D-glutamyl-6-carboxy-L-lysyl-D-alanyl-D-alanine + di-trans,poly-cis-Undecaprenyl phosphate <=> UMP + Undecaprenyl-diphospho-N-acetylmuramoyl-L-alanyl-D-glutamyl-meso-2,6-diaminopimeloyl-D-alanyl-D-alanine (R05630, EC 2.7.8.13). Catalysed by phospho-N-acetylmuramoyl-pentapeptide-transferase: mraY (N4T19_12390).
Undecaprenyl-diphospho-N-acetylmuramoyl-L-alanyl-D-glutamyl-meso-2,6-diaminopimeloyl-D-alanyl-D-alanine <=> Undecaprenyl-diphospho-N-acetylmuramoyl-(N-acetylglucosamine)-L-alanyl-D-glutamyl-meso-2,6-diaminopimeloyl-D-alanyl-D-alanine. Undecaprenyl-diphospho-N-acetylmuramoyl-L-alanyl-D-glutamyl-meso-2,6-diaminopimeloyl-D-alanyl-D-alanine + UDP-N-acetyl-alpha-D-glucosamine <=> Undecaprenyl-diphospho-N-acetylmuramoyl-(N-acetylglucosamine)-L-alanyl-D-glutamyl-meso-2,6-diaminopimeloyl-D-alanyl-D-alanine + UDP (R05032, EC 2.4.1.227). Catalysed by UDP-N-acetylglucosamine--N-acetylmuramyl-(pentapeptide) pyrophosphoryl-undecaprenol N-acetylglucosamine transferase: murG (N4T19_12375).
alpha,alpha'-Trehalose 6-phosphate <=> alpha,alpha-Trehalose. alpha,alpha'-Trehalose 6-phosphate + H2O <=> alpha,alpha-Trehalose + Orthophosphate (R02778, EC 3.1.3.12). Catalysed by trehalose 6-phosphate phosphatase: otsB (N4T19_01770).
D-Glucuronolactone <=> D-Glucarate. D-Glucuronolactone + NAD+ + 2 H2O <=> D-Glucarate + NADH + H+ (R02957, EC 1.2.1.3). Catalysed by aldehyde dehydrogenase (NAD+): N4T19_05085.
5-Dehydro-4-deoxy-D-glucarate <=> 2,5-Dioxopentanoate. 5-Dehydro-4-deoxy-D-glucarate <=> 2,5-Dioxopentanoate + H2O + CO2 (R02279, EC 4.2.1.41). Catalysed by 5-dehydro-4-deoxyglucarate dehydratase: kdgD (N4T19_13975).
2,5-Dioxopentanoate <=> 2-Oxoglutarate. 2,5-Dioxopentanoate + NAD+ + H2O <=> 2-Oxoglutarate + NADH + H+ (R11768, EC 1.2.1.-). Catalysed by alpha-ketoglutaric semialdehyde dehydrogenase: N4T19_13985.
Indole-3-acetaldehyde <=> Indole-3-acetate. Indole-3-acetaldehyde + NAD+ + H2O <=> Indole-3-acetate + NADH + H+ (R02678, EC 1.2.1.3). Catalysed by aldehyde dehydrogenase (NAD+): N4T19_05085.
(Indol-3-yl)acetamide <=> Indole-3-acetate. (Indol-3-yl)acetamide + H2O <=> Indole-3-acetate + Ammonia (R03096, EC 3.5.1.4). Catalysed by amidase: N4T19_16635, N4T19_16820.
4-Hydroxybenzoyl-CoA <=> 4-Hydroxybenzoate. 4-Hydroxybenzoyl-CoA + H2O <=> 4-Hydroxybenzoate + CoA (R01301, EC 3.1.2.23). Catalysed by 4-hydroxybenzoyl-CoA thioesterase: N4T19_13195.
L-Formylkynurenine <=> Formylanthranilate. L-Formylkynurenine + H2O <=> Formylanthranilate + L-Alanine (R03936, EC 3.7.1.3). Catalysed by kynureninase: kynU.
Formylanthranilate <=> Anthranilate. Formylanthranilate + H2O <=> Formate + Anthranilate (R00988, EC 3.5.1.9). Catalysed by arylformamidase: kynB.
Anthranilate <=> L-Kynurenine. L-Kynurenine + H2O <=> Anthranilate + L-Alanine (R00987, EC 3.7.1.3). Catalysed by kynureninase: kynU.
3-Hydroxyanthranilate <=> Cinnavalininate. 2 3-Hydroxyanthranilate + 4 Oxygen <=> Cinnavalininate + 2 Superoxide + 2 Hydrogen peroxide + 2 H+ (R02670, EC 1.11.1.21). Catalysed by catalase-peroxidase: katG.
Nicotinate D-ribonucleotide <=> Nicotinate. Nicotinate D-ribonucleotide + Diphosphate + ADP + Orthophosphate <=> Nicotinate + 5-Phospho-alpha-D-ribose 1-diphosphate + ATP + H2O + H+ (R01724, EC 6.3.4.21). Catalysed by nicotinate phosphoribosyltransferase: pncB (N4T19_06345), pncB (N4T19_12200).
Nicotinate D-ribonucleotide <=> Nicotinate D-ribonucleoside. Nicotinate D-ribonucleotide + H2O <=> Nicotinate D-ribonucleoside + Orthophosphate (R03346, EC 3.1.3.5). Catalysed by 5'-nucleotidase: N4T19_20370; 5'/3'-nucleotidase: surE.
NAD+ <=> NADP+. NADPH + NAD+ + H+ <=> NADP+ + NADH + H+ (R13176, EC 7.1.1.1). Catalysed by proton-translocating NAD(P)+ transhydrogenase subunit beta: pntB (N4T19_15145).
dGDP <=> dGTP. dGTP + Pyruvate <=> dGDP + Phosphoenolpyruvate (R01858, EC 2.7.1.40). Catalysed by pyruvate kinase: pyk.
dGDP <=> dGMP. ATP + dGMP <=> ADP + dGDP (R02090, EC 2.7.4.8). Catalysed by guanylate kinase: gmk.
L-Alanine <=> L-Aspartate. L-Aspartate <=> L-Alanine + CO2 (R00397, EC 4.1.1.12). Catalysed by aspartate 4-decarboxylase: N4T19_09250.
L-Alanine <=> D-Alanine (R00401, EC 5.1.1.1). Catalysed by alanine racemase: alr (N4T19_15420).
Formate <=> CO2. Formate + NAD+ <=> H+ + CO2 + NADH (R00519, EC 1.17.1.9). Catalysed by formate dehydrogenase major subunit: fdnG (N4T19_20795); formate dehydrogenase iron-sulfur subunit: fdxH (N4T19_20790).
4-Guanidinobutanamide <=> 4-Guanidinobutanoate. 4-Guanidinobutanamide + H2O <=> 4-Guanidinobutanoate + Ammonia (R03180, EC 3.5.1.4). Catalysed by amidase: N4T19_16635, N4T19_16820.
Indole <=> L-Tryptophan. L-Serine + Indole <=> L-Tryptophan + H2O (R00674, EC 4.2.1.20). Catalysed by tryptophan synthase alpha chain: trpA.
Pyridoxal phosphate <=> Pyridoxamine phosphate. Pyridoxamine phosphate + H2O + Oxygen <=> Pyridoxal phosphate + Ammonia + Hydrogen peroxide (R00277, EC 1.4.3.5). Catalysed by pyridoxamine 5'-phosphate oxidase: pdxH.
Pyridoxamine phosphate <=> Pyridoxamine. ATP + Pyridoxamine <=> ADP + Pyridoxamine phosphate (R02493, EC 2.7.1.35). Catalysed by pyridoxine kinase: pdxY.
2-Dehydro-3-deoxy-D-gluconate <=> (4S)-4,6-Dihydroxy-2,5-dioxohexanoate. 2-Dehydro-3-deoxy-D-gluconate + NAD+ <=> (4S)-4,6-Dihydroxy-2,5-dioxohexanoate + NADH + H+ (R01542, EC 1.1.1.127). Catalysed by 2-dehydro-3-deoxy-D-gluconate 5-dehydrogenase: kduD (N4T19_05750).
O-Phospho-L-serine <=> L-Cysteine. O-Phospho-L-serine + Hydrogen sulfide <=> L-Cysteine + Orthophosphate (R07274, EC 2.5.1.47). Catalysed by cysteine synthase: cysK.
Thiamine <=> 5-(2-Hydroxyethyl)-4-methylthiazole + 4-Amino-5-hydroxymethyl-2-methylpyrimidine. Thiamine + H2O <=> 4-Amino-5-hydroxymethyl-2-methylpyrimidine + 5-(2-Hydroxyethyl)-4-methylthiazole + H+ (R02133, EC 3.5.99.2). Catalysed by thiaminase (transcriptional activator TenA): tenA (N4T19_08700).
4-Amino-5-aminomethyl-2-methylpyrimidine <=> 4-Amino-5-hydroxymethyl-2-methylpyrimidine. 4-Amino-5-aminomethyl-2-methylpyrimidine + H2O <=> 4-Amino-5-hydroxymethyl-2-methylpyrimidine + Ammonia (R09993, EC 3.5.99.2). Catalysed by thiaminase (transcriptional activator TenA): tenA.
Thymidine <=> dTMP. dTMP + H2O <=> Thymidine + Orthophosphate (R01569, EC 3.1.3.5). Catalysed by 5'-nucleotidase: N4T19_20370; 5'/3'-nucleotidase: surE.
3-Hydroxypimeloyl-CoA <=> 3-Oxopimeloyl-CoA. 3-Hydroxypimeloyl-CoA + NAD+ <=> 3-Oxopimeloyl-CoA + NADH + H+ (R05305, EC 1.1.1.35). Catalysed by 3-hydroxyacyl-CoA dehydrogenase: N4T19_11110.
3-Oxopimeloyl-CoA <=> Glutaryl-CoA. 3-Oxopimeloyl-CoA + CoA <=> Glutaryl-CoA + Acetyl-CoA (R05586, EC 2.3.1.16). Catalysed by acetyl-CoA acyltransferase: N4T19_01485.
Urea <=> HCO3-. Urea + 2 H2O <=> HCO3- + 2 Ammonia (R13420, EC 3.5.1.5). Catalysed by urease subunit alpha: ureC (N4T19_21285).
HCO3- <=> CO2. HCO3- + H+ <=> CO2 + H2O (R10092, EC 4.2.1.1). Catalysed by carbonic anhydrase: can (N4T19_14035).
Tetrahydrobiopterin <=> 4a-Hydroxytetrahydrobiopterin. L-Phenylalanine + Tetrahydrobiopterin + Oxygen <=> L-Tyrosine + 4a-Hydroxytetrahydrobiopterin (R07211, EC 1.14.16.1). Catalysed by phenylalanine-4-hydroxylase: phhA.
4a-Hydroxytetrahydrobiopterin <=> Dihydrobiopterin. 4a-Hydroxytetrahydrobiopterin <=> Dihydrobiopterin + H2O (R04734, EC 4.2.1.96). Catalysed by 4a-hydroxytetrahydrobiopterin dehydratase: N4T19_10980.
O-Acetyl-L-serine <=> S-Sulfo-L-cysteine. O-Acetyl-L-serine + Thiosulfate <=> S-Sulfo-L-cysteine + Acetate (R03132, EC 2.5.1.144). Catalysed by S-sulfo-L-cysteine synthase (O-acetyl-L-serine-dependent): cysM (N4T19_08570).
Reduced FMN <=> Dimethylbenzimidazole. Reduced FMN + Oxygen <=> Dimethylbenzimidazole + D-Erythrose 4-phosphate + H2O (R09083, EC 1.13.11.79). Catalysed by 5,6-dimethylbenzimidazole synthase: bluB (N4T19_09420).
S-(Hydroxymethyl)glutathione <=> S-Formylglutathione. S-(Hydroxymethyl)glutathione + NAD+ <=> S-Formylglutathione + NADH + H+ (R06983, EC 1.1.1.284). Catalysed by S-(hydroxymethyl)glutathione dehydrogenase / alcohol dehydrogenase: N4T19_11995.
S-Formylglutathione <=> Formate. S-Formylglutathione + H2O <=> Formate + Glutathione (R00527, EC 3.1.2.12). Catalysed by S-formylglutathione hydrolase: fghA (N4T19_11985).
Molybdoenzyme molybdenum cofactor <=> Guanylyl molybdenum cofactor. Molybdoenzyme molybdenum cofactor + GTP <=> Guanylyl molybdenum cofactor + Diphosphate (R11581, EC 2.7.7.77). Catalysed by molybdenum cofactor guanylyltransferase: mobA (N4T19_04890).
5-Oxoproline <=> L-Glutamate. ATP + 5-Oxoproline + 2 H2O <=> ADP + Orthophosphate + L-Glutamate (R00251, EC 3.5.2.9). Catalysed by 5-oxoprolinase (ATP-hydrolysing) subunit A: N4T19_16200.
Propanoate <=> Propanoyl-CoA. ATP + Propanoate + CoA <=> AMP + Diphosphate + Propanoyl-CoA (R00925, EC 6.2.1.1). Catalysed by acetyl-CoA synthetase: acs.
4-Aminobutyraldehyde <=> 4-Aminobutanoate. 4-Aminobutyraldehyde + NADP+ + H2O <=> 4-Aminobutanoate + NADPH + H+ (R01986, EC 1.2.1.3). Catalysed by aldehyde dehydrogenase (NAD+): N4T19_05085.
4-Aminobutyraldehyde <=> 4-Aminobutanoate. 4-Aminobutyraldehyde + NAD+ + H2O <=> 4-Aminobutanoate + NADH + H+ (R02549, EC 1.2.1.3). Catalysed by aldehyde dehydrogenase (NAD+): N4T19_05085.
5-Hydroxy-N-formylkynurenine <=> 5-Hydroxykynurenine. 5-Hydroxy-N-formylkynurenine + H2O <=> 5-Hydroxykynurenine + Formate (R04911, EC 3.5.1.9). Catalysed by arylformamidase: kynB.
3,4-Dihydroxymandelaldehyde <=> 3,4-Dihydroxyphenylethyleneglycol. 3,4-Dihydroxyphenylethyleneglycol + NAD+ <=> 3,4-Dihydroxymandelaldehyde + NADH + H+ (R04880, EC 1.1.1.1). Catalysed by S-(hydroxymethyl)glutathione dehydrogenase / alcohol dehydrogenase: N4T19_11995.
L-Glutamate 5-semialdehyde <=> L-Glutamate. L-Glutamate 5-semialdehyde + NAD+ + H2O <=> L-Glutamate + NADH + H+ (R00245, EC 1.2.1.88). Catalysed by RHH-type transcriptional regulator, proline utilization regulon repressor / proline dehydrogenase / delta 1-pyrroline-5-carboxylate dehydrogenase: putA.
Parapyruvate <=> Pyruvate. Parapyruvate <=> 2 Pyruvate (R00008, EC 4.1.3.17). Catalysed by 4-hydroxy-4-methyl-2-oxoglutarate aldolase: N4T19_07490.
sn-Glycerol 3-phosphate <=> Glycerol. ATP + Glycerol <=> ADP + sn-Glycerol 3-phosphate (R00847, EC 2.7.1.30). Catalysed by glycerol kinase: glpK (N4T19_13440).
sn-Glycerol 3-phosphate <=> 1-Acyl-sn-glycerol 3-phosphate. Acyl phosphate + sn-Glycerol 3-phosphate <=> 1-Acyl-sn-glycerol 3-phosphate + Orthophosphate (R12241, EC 2.3.1.275). Catalysed by acyl phosphate:glycerol-3-phosphate acyltransferase: plsY (N4T19_02745).
Ethanolamine <=> Acetaldehyde. Ethanolamine <=> Acetaldehyde + Ammonia (R00749, EC 4.3.1.7). Catalysed by ethanolamine ammonia-lyase small subunit: eutC (N4T19_19390).
CDP-diacylglycerol <=> Phosphatidylglycerophosphate. CDP-diacylglycerol + sn-Glycerol 3-phosphate <=> CMP + Phosphatidylglycerophosphate (R01801, EC 2.7.8.5). Catalysed by CDP-diacylglycerol---glycerol-3-phosphate 3-phosphatidyltransferase: pgsA (N4T19_23025).
Phosphatidylglycerophosphate <=> Phosphatidylglycerol. Phosphatidylglycerophosphate + H2O <=> Phosphatidylglycerol + Orthophosphate (R02029, EC 3.1.3.27). Catalysed by phosphatidylglycerophosphatase A: N4T19_13650.
Cardiolipin <=> Phosphatidylglycerol. 2 Phosphatidylglycerol <=> Cardiolipin + Glycerol (R07390, EC 2.7.8.-). Catalysed by cardiolipin synthase A/B: cls (N4T19_05225).
D-Glucose 6-phosphate <=> D-Fructose 6-phosphate (R00771, EC 5.3.1.9). Catalysed by glucose-6-phosphate isomerase: pgi.
Cys-Gly <=> Glycine + L-Cysteine. Cys-Gly + H2O <=> L-Cysteine + Glycine (R00899, EC 3.4.11.2). Catalysed by aminopeptidase N: pepN (N4T19_02710).
R-S-Cysteinylglycine <=> S-Substituted L-cysteine. R-S-Cysteinylglycine + H2O <=> S-Substituted L-cysteine + Glycine (R04951, EC 3.4.11.2). Catalysed by aminopeptidase N: pepN.
Glutathione disulfide <=> Glutathione. 2 Glutathione + NADP+ <=> Glutathione disulfide + NADPH + H+ (R00115, EC 1.8.1.7). Catalysed by glutathione reductase (NADPH): gorA (N4T19_18310).
4-Carboxy-4-hydroxy-2-oxoadipate <=> Oxaloacetate. 4-Carboxy-4-hydroxy-2-oxoadipate <=> Oxaloacetate + Pyruvate (R00350, EC 4.1.3.17). Catalysed by 4-hydroxy-4-methyl-2-oxoglutarate aldolase: N4T19_07490.
4-Hydroxy-2-oxoglutarate <=> Glyoxylate. 4-Hydroxy-2-oxoglutarate <=> Pyruvate + Glyoxylate (R00470, EC 4.1.3.42). Catalysed by 2-dehydro-3-deoxyphosphogluconate aldolase / (4S)-4-hydroxy-2-oxoglutarate aldolase: eda.
Formamide <=> Ammonia. Formamide + H2O <=> Formate + Ammonia (R00524, EC 3.5.1.49). Catalysed by formamidase: N4T19_18675.
ITP <=> IDP. ATP + IDP <=> ADP + ITP (R00722, EC 2.7.4.6). Catalysed by nucleoside-diphosphate kinase: ndk.
Ethanol <=> Acetaldehyde. Ethanol + NAD+ <=> Acetaldehyde + NADH + H+ (R00754, EC 1.1.1.1). Catalysed by S-(hydroxymethyl)glutathione dehydrogenase / alcohol dehydrogenase: N4T19_11995.
D-Ribose <=> D-Ribose 5-phosphate. ATP + D-Ribose <=> ADP + D-Ribose 5-phosphate (R01051, EC 2.7.1.15). Catalysed by ribokinase: rbsK (N4T19_15270).
Acyl-[acyl-carrier protein] <=> trans-2,3-Dehydroacyl-[acyl-carrier protein]. Acyl-[acyl-carrier protein] + NADP+ <=> trans-2,3-Dehydroacyl-[acyl-carrier protein] + NADPH + H+ (R01404, EC 1.3.1.10). Catalysed by enoyl-[acyl-carrier protein] reductase I: fabI.
Cob(I)alamin <=> Cobamide coenzyme. ATP + Cob(I)alamin <=> Triphosphate + Cobamide coenzyme (R01492, EC 2.5.1.17). Catalysed by cob(I)alamin adenosyltransferase: cobO.
Deoxycytidine <=> dCMP. dCMP + H2O <=> Deoxycytidine + Orthophosphate (R01664, EC 3.1.3.5). Catalysed by 5'-nucleotidase: N4T19_20370; 5'/3'-nucleotidase: surE.
Pyridoxal <=> Pyridoxamine. Pyridoxamine + H2O + Oxygen <=> Pyridoxal + Ammonia + Hydrogen peroxide (R01710, EC 1.4.3.5). Catalysed by pyridoxamine 5'-phosphate oxidase: pdxH.
Pyridoxal <=> Pyridoxine. Pyridoxine + Oxygen <=> Pyridoxal + Hydrogen peroxide (R01711, EC 1.4.3.5). Catalysed by pyridoxamine 5'-phosphate oxidase: pdxH.
Imidazole-4-acetaldehyde <=> Imidazole-4-acetate. Imidazole-4-acetaldehyde + NAD+ + H2O <=> Imidazole-4-acetate + NADH + H+ (R04065, EC 1.2.1.3). Catalysed by aldehyde dehydrogenase (NAD+): N4T19_05085.
(S)-Lactaldehyde <=> (S)-Lactate. (S)-Lactaldehyde + NAD+ + H2O <=> (S)-Lactate + NADH + H+ (R01446, EC 1.2.1.22). Catalysed by lactaldehyde dehydrogenase / glycolaldehyde dehydrogenase: aldA.
Nicotinamide-beta-riboside <=> Nicotinamide D-ribonucleotide. Nicotinamide D-ribonucleotide + H2O <=> Nicotinamide-beta-riboside + Orthophosphate (R02323, EC 3.1.3.5). Catalysed by 5'-nucleotidase: N4T19_20370; 5'/3'-nucleotidase: surE.
L-Rhamnonate <=> 2-Dehydro-3-deoxy-L-rhamnonate. L-Rhamnonate <=> 2-Dehydro-3-deoxy-L-rhamnonate + H2O (R03774, EC 4.2.1.90). Catalysed by L-rhamnonate dehydratase: rhmD (N4T19_11335).
Deoxyuridine <=> dUMP. dUMP + H2O <=> Deoxyuridine + Orthophosphate (R02102, EC 3.1.3.5). Catalysed by 5'-nucleotidase: N4T19_20370; 5'/3'-nucleotidase: surE.
6-Phospho-2-dehydro-D-gluconate <=> 6-Phospho-D-gluconate. 6-Phospho-D-gluconate + NAD+ <=> 6-Phospho-2-dehydro-D-gluconate + NADH + H+ (R02032, EC 1.1.1.43). Catalysed by phosphogluconate 2-dehydrogenase: N4T19_16680.
6-Phospho-2-dehydro-D-gluconate <=> 6-Phospho-D-gluconate. 6-Phospho-D-gluconate + NADP+ <=> 6-Phospho-2-dehydro-D-gluconate + NADPH + H+ (R02034, EC 1.1.1.43). Catalysed by phosphogluconate 2-dehydrogenase: N4T19_16680.
beta-D-Fructose 6-phosphate <=> alpha-D-Glucose 6-phosphate. alpha-D-Glucose 6-phosphate <=> beta-D-Fructose 6-phosphate (R02740, EC 5.3.1.9). Catalysed by glucose-6-phosphate isomerase: pgi.
2-Deoxy-D-ribose 5-phosphate <=> Deoxyribose. 2-Deoxy-D-ribose 5-phosphate + ADP <=> Deoxyribose + ATP (R02750, EC 2.7.1.15). Catalysed by ribokinase: rbsK.
(3R)-3-Hydroxyacyl-[acyl-carrier protein] <=> trans-2,3-Dehydroacyl-[acyl-carrier protein]. (3R)-3-Hydroxyacyl-[acyl-carrier protein] <=> trans-2,3-Dehydroacyl-[acyl-carrier protein] + H2O (R10208, EC 4.2.1.59). Catalysed by 3-hydroxyacyl-[acyl-carrier protein] dehydratase / trans-2-decenoyl-[acyl-carrier protein] isomerase: fabA; 3-hydroxyacyl-[acyl-carrier-protein] dehydratase: fabZ.
UDP-N-acetylmuramoyl-L-alanine <=> UDP-N-acetylmuramoyl-L-alanyl-D-glutamate. ATP + UDP-N-acetylmuramoyl-L-alanine + D-Glutamate <=> ADP + Orthophosphate + UDP-N-acetylmuramoyl-L-alanyl-D-glutamate (R02783, EC 6.3.2.9). Catalysed by UDP-N-acetylmuramoylalanine--D-glutamate ligase: murD (N4T19_12385).
UDP-N-acetylmuramoyl-L-alanyl-gamma-D-glutamyl-L-lysine <=> UDPMurNAc(oyl-L-Ala-D-gamma-Glu-L-Lys-D-Ala-D-Ala). ATP + UDP-N-acetylmuramoyl-L-alanyl-gamma-D-glutamyl-L-lysine + D-Alanyl-D-alanine <=> ADP + Orthophosphate + UDPMurNAc(oyl-L-Ala-D-gamma-Glu-L-Lys-D-Ala-D-Ala) (R04573, EC 6.3.2.10). Catalysed by UDP-N-acetylmuramoyl-tripeptide--D-alanyl-D-alanine ligase: murF.
UDPMurNAc(oyl-L-Ala-D-gamma-Glu-L-Lys-D-Ala-D-Ala) <=> MurAc(oyl-L-Ala-D-gamma-Glu-L-Lys-D-Ala-D-Ala)-diphospho-undecaprenol. UDPMurNAc(oyl-L-Ala-D-gamma-Glu-L-Lys-D-Ala-D-Ala) + di-trans,poly-cis-Undecaprenyl phosphate <=> UMP + MurAc(oyl-L-Ala-D-gamma-Glu-L-Lys-D-Ala-D-Ala)-diphospho-undecaprenol (R05629, EC 2.7.8.13). Catalysed by phospho-N-acetylmuramoyl-pentapeptide-transferase: mraY.
MurAc(oyl-L-Ala-D-gamma-Glu-L-Lys-D-Ala-D-Ala)-diphospho-undecaprenol <=> Undecaprenyl-diphospho-N-acetylmuramoyl-(N-acetylglucosamine)-L-alanyl-gamma-D-glutamyl-L-lysyl-D-alanyl-D-alanine. MurAc(oyl-L-Ala-D-gamma-Glu-L-Lys-D-Ala-D-Ala)-diphospho-undecaprenol + UDP-N-acetyl-alpha-D-glucosamine <=> Undecaprenyl-diphospho-N-acetylmuramoyl-(N-acetylglucosamine)-L-alanyl-gamma-D-glutamyl-L-lysyl-D-alanyl-D-alanine + UDP (R05662, EC 2.4.1.227). Catalysed by UDP-N-acetylglucosamine--N-acetylmuramyl-(pentapeptide) pyrophosphoryl-undecaprenol N-acetylglucosamine transferase: murG.
UDP-N-acetylmuramoyl-L-alanine <=> UDP-N-acetylmuramate. ATP + UDP-N-acetylmuramate + L-Alanine <=> ADP + Orthophosphate + UDP-N-acetylmuramoyl-L-alanine (R03193, EC 6.3.2.8). Catalysed by UDP-N-acetylmuramate--alanine ligase: murC (N4T19_12370).
4-Trimethylammoniobutanal <=> 4-Trimethylammoniobutanoate. 4-Trimethylammoniobutanal + NAD+ + H2O <=> 4-Trimethylammoniobutanoate + NADH + H+ (R03283, EC 1.2.1.3). Catalysed by aldehyde dehydrogenase (NAD+): N4T19_05085.
3'-AMP <=> Adenosine. 3'-AMP + H2O <=> Adenosine + Orthophosphate (R01562, EC 3.1.3.6). Catalysed by 5'/3'-nucleotidase: surE.
3'-UMP <=> Uridine. 3'-UMP + H2O <=> Uridine + Orthophosphate (R01877, EC 3.1.3.6). Catalysed by 5'/3'-nucleotidase: surE.
Carbamate <=> Carbamoyl phosphate. ATP + Carbamate <=> ADP + Carbamoyl phosphate (R01395, EC 6.3.5.5). Catalysed by carbamoyl-phosphate synthase large subunit: carB; carbamoyl-phosphate synthase small subunit: carA.
L-Selenocysteine <=> L-Alanine + Hydrogen selenide. L-Selenocysteine + Reduced acceptor <=> Hydrogen selenide + L-Alanine + Acceptor (R03599, EC 4.4.1.16). Catalysed by cysteine desulfurase / selenocysteine lyase: N4T19_19540.
Hydrogen selenide <=> Selenophosphoric acid. ATP + Hydrogen selenide + H2O <=> AMP + Selenophosphoric acid + Orthophosphate (R03595, EC 2.7.9.3). Catalysed by selenide, water dikinase: selD (N4T19_20750).
Selenophosphoric acid <=> L-Selenocysteinyl-tRNA(Sec). L-Seryl-tRNA(Sec) + Selenophosphoric acid <=> L-Selenocysteinyl-tRNA(Sec) + Orthophosphate (R08219, EC 2.9.1.1). Catalysed by L-seryl-tRNA(Ser) seleniumtransferase: selA (N4T19_20775).
Phylloquinone <=> Phylloquinol. Phylloquinone + NADH + H+ <=> Phylloquinol + NAD+ (R03816, EC 1.6.5.2). Catalysed by NAD(P)H dehydrogenase (quinone): wrbA.
Glutaminyl-tRNA <=> L-Glutamyl-tRNA(Gln). Glutaminyl-tRNA + L-Glutamate + Orthophosphate + ADP <=> L-Glutamyl-tRNA(Gln) + L-Glutamine + ATP + H2O (R03905, EC 6.3.5.7). Catalysed by aspartyl-tRNA(Asn)/glutamyl-tRNA(Gln) amidotransferase subunit B: gatB (N4T19_15020); aspartyl-tRNA(Asn)/glutamyl-tRNA(Gln) amidotransferase subunit C: gatC (N4T19_15010).
3'-CMP <=> Cytidine. 3'-CMP + H2O <=> Cytidine + Orthophosphate (R02370, EC 3.1.3.6). Catalysed by 5'/3'-nucleotidase: surE.
2-Methylbut-2-enoyl-CoA <=> (S)-2-Methylbutanoyl-CoA. (S)-2-Methylbutanoyl-CoA + Acceptor <=> 2-Methylbut-2-enoyl-CoA + Reduced acceptor (R03172, EC 1.3.8.7). Catalysed by acyl-CoA dehydrogenase: N4T19_06170.
(1E)-4-Oxobut-1-ene-1,2,4-tricarboxylate <=> (1E,3E)-4-Hydroxybuta-1,3-diene-1,2,4-tricarboxylate (R07839, EC 5.3.2.8). Catalysed by 4-oxalomesaconate tautomerase: N4T19_01920.
5-Hydroxyindoleacetaldehyde <=> 5-Hydroxyindoleacetate. 5-Hydroxyindoleacetaldehyde + NAD+ + H2O <=> 5-Hydroxyindoleacetate + H+ + NADH (R04903, EC 1.2.1.3). Catalysed by aldehyde dehydrogenase (NAD+): N4T19_05085.
L-Selenomethionine <=> Selenomethionyl-tRNA(Met). ATP + L-Selenomethionine + tRNA(Met) <=> AMP + Diphosphate + Selenomethionyl-tRNA(Met) (R04773, EC 6.1.1.10). Catalysed by methionyl-tRNA synthetase: metG (N4T19_21535).
Guanosine 3'-phosphate <=> Guanosine. Guanosine 3'-phosphate + H2O <=> Guanosine + Orthophosphate (R02148, EC 3.1.3.6). Catalysed by 5'/3'-nucleotidase: surE.
trans-3-Chloroacrylic acid <=> trans-3-Chloroallyl aldehyde. trans-3-Chloroallyl aldehyde + H2O <=> trans-3-Chloroacrylic acid + 2 H+ (R05237, EC 1.2.1.3). Catalysed by aldehyde dehydrogenase (NAD+): N4T19_05085.
trans-3-Chloroallyl aldehyde <=> trans-3-Chloro-2-propene-1-ol. trans-3-Chloro-2-propene-1-ol + NAD+ <=> trans-3-Chloroallyl aldehyde + NADH + H+ (R05233, EC 1.1.1.1). Catalysed by S-(hydroxymethyl)glutathione dehydrogenase / alcohol dehydrogenase: N4T19_11995.
cis-3-Chloroacrylic acid <=> cis-3-Chloroallyl aldehyde. cis-3-Chloroallyl aldehyde + H2O <=> cis-3-Chloroacrylic acid + 2 H+ (R05238, EC 1.2.1.3). Catalysed by aldehyde dehydrogenase (NAD+): N4T19_05085.
cis-3-Chloroallyl aldehyde <=> cis-3-Chloro-2-propene-1-ol. cis-3-Chloro-2-propene-1-ol + NAD+ <=> cis-3-Chloroallyl aldehyde + NADH + H+ (R05234, EC 1.1.1.1). Catalysed by S-(hydroxymethyl)glutathione dehydrogenase / alcohol dehydrogenase: N4T19_11995.
Chloroacetic acid <=> Chloroacetaldehyde. Chloroacetaldehyde + NAD+ + H2O <=> Chloroacetic acid + NADH + H+ (R05286, EC 1.2.1.3). Catalysed by aldehyde dehydrogenase (NAD+): N4T19_05085.
Chloroacetic acid <=> Glycolate. Chloroacetic acid + H2O <=> Glycolate + Hydrochloric acid (R05287, EC 3.8.1.2). Catalysed by 2-haloacid dehalogenase: N4T19_18600.
cis-2-Chloro-4-carboxymethylenebut-2-en-1,4-olide <=> 2-Chloromaleylacetate. cis-2-Chloro-4-carboxymethylenebut-2-en-1,4-olide + H2O <=> 2-Chloromaleylacetate (R05511, EC 3.1.1.45). Catalysed by carboxymethylenebutenolidase: N4T19_14915.
D-Galactarate <=> 5-Dehydro-4-deoxy-D-glucarate. D-Galactarate <=> 5-Dehydro-4-deoxy-D-glucarate + H2O (R05608, EC 4.2.1.42). Catalysed by galactarate dehydratase: garD (N4T19_13915).
Cobalt-precorrin 3 <=> Cobalt-precorrin 4. Cobalt-precorrin 3 + S-Adenosyl-L-methionine <=> Cobalt-precorrin 4 + S-Adenosyl-L-homocysteine (R05809, EC 2.1.1.131). Catalysed by precorrin-3B C17-methyltransferase / cobalt-factor III methyltransferase: cobJ.
4-Fluoromuconolactone <=> 2-Maleylacetate. 4-Fluoromuconolactone + H2O <=> 2-Maleylacetate + Hydrofluoric acid (R08121, EC 3.1.1.45). Catalysed by carboxymethylenebutenolidase: N4T19_14915.
(S)-2-Aminobutanoate <=> 2-Oxobutanoate. (S)-2-Aminobutanoate + 2-Oxoglutarate <=> 2-Oxobutanoate + L-Glutamate (R10991, EC 2.6.1.42). Catalysed by branched-chain amino acid aminotransferase: N4T19_15740.
(S)-2-Aminobutanoate <=> gamma-L-Glutamyl-L-2-aminobutyrate. ATP + L-Glutamate + (S)-2-Aminobutanoate <=> ADP + Orthophosphate + gamma-L-Glutamyl-L-2-aminobutyrate (R10993, EC 6.3.2.2). Catalysed by glutamate---cysteine ligase: gshA.
gamma-L-Glutamyl-L-2-aminobutyrate <=> Ophthalmate. ATP + gamma-L-Glutamyl-L-2-aminobutyrate + Glycine <=> ADP + Orthophosphate + Ophthalmate (R10994, EC 6.3.2.3). Catalysed by glutathione synthase: gshB.
Acyl-[acyl-carrier protein] <=> Acyl phosphate. Acyl-[acyl-carrier protein] + Orthophosphate <=> Acyl phosphate + Acyl-carrier protein (R12240, EC 2.3.1.274). Catalysed by phosphate acyltransferase: plsX (N4T19_10740).
Acyl-[acyl-carrier protein] + Malonyl-[acyl-carrier protein] <=> 3-Oxoacyl-[acyl-carrier protein] + CO2 + Acyl-carrier protein (R02768, EC 2.3.1.41). Catalysed by 3-oxoacyl-[acyl-carrier-protein] synthase I: fabB.

Other genes on the map
petA (N4T19_11775): ubiquinol-cytochrome c reductase iron-sulfur subunit [K00411; EC 7.1.1.8]
N4T19_11765: cytochrome c1 [K00413]
cydX (N4T19_05870): cytochrome bd-I ubiquinol oxidase subunit X [K00424; EC 7.1.1.7]
atpB (N4T19_14730): F-type H+-transporting ATPase subunit a [K02108]
atpE (N4T19_14725): F-type H+-transporting ATPase subunit c [K02110]
atpA (N4T19_14710): F-type H+/Na+-transporting ATPase subunit alpha [K02111; EC 7.1.2.2, 7.2.2.1]
atpD (N4T19_14700): F-type H+/Na+-transporting ATPase subunit beta [K02112; EC 7.1.2.2, 7.2.2.1]
atpG (N4T19_14705): F-type H+-transporting ATPase subunit gamma [K02115]
N4T19_21220: cytochrome c oxidase assembly protein [K02258]
ctaD (N4T19_21210): cytochrome c oxidase subunit I [K02274; EC 7.1.1.9]
coxB (N4T19_21205): cytochrome c oxidase subunit II [K02275; EC 7.1.1.9]
cyoC (N4T19_01040): cytochrome o ubiquinol oxidase subunit III [K02299]
cyoD (N4T19_01035): cytochrome o ubiquinol oxidase subunit IV [K02300]
pbpC (N4T19_10860): penicillin-binding protein 1C [K05367; EC 2.4.99.28]
mrdA (N4T19_14990): penicillin-binding protein 2 [K05515; EC 3.4.16.4]
N4T19_22640: c-type cytochrome [K08738]

Modules complete in this genome
Valine/isoleucine biosynthesis, pyruvate => valine / 2-oxobutanoate => isoleucine (M00019)
Serine biosynthesis, glycerate-3P => serine (M00020)
Cysteine biosynthesis, serine => cysteine (M00021)
Shikimate pathway, phosphoenolpyruvate + erythrose-4P => chorismate (M00022)
Tryptophan biosynthesis, chorismate => tryptophan (M00023)
Phenylalanine biosynthesis, chorismate => phenylpyruvate => phenylalanine (M00024)
Tyrosine biosynthesis, chorismate => HPP => tyrosine (M00025)
Riboflavin biosynthesis, plants and bacteria, GTP => riboflavin/FMN/FAD (M00125)
Histidine biosynthesis, PRPP => histidine (M00026)
Ornithine biosynthesis, glutamate => ornithine (M00028)
Pyrimidine degradation, uracil => beta-alanine, thymine => 3-aminoisobutanoate (M00046)
De novo purine biosynthesis, PRPP + glutamine => IMP (M00048)
Adenine ribonucleotide biosynthesis, IMP => ADP,ATP (M00049)
CMP-KDO biosynthesis, ribulose-5P => CMP-KDO (M00063)
NADH:quinone oxidoreductase, prokaryotes (M00144)
Succinate dehydrogenase, prokaryotes (M00149)
Citrate cycle, first carbon oxidation, oxaloacetate => 2-oxoglutarate (M00010)
Citrate cycle, second carbon oxidation, 2-oxoglutarate => oxaloacetate (M00011)
Glyoxylate cycle (M00012)
Glycolysis, core module involving three-carbon compounds (M00002)
Gluconeogenesis, oxaloacetate => fructose-6P (M00003)
Glutathione biosynthesis, glutamate => glutathione (M00118)
Pentose phosphate pathway, non-oxidative phase, fructose-6P => ribose-5P (M00007)
Proline biosynthesis, glutamate => proline (M00015)
Lysine biosynthesis, succinyl-DAP pathway, aspartate => lysine (M00016)
Coenzyme A biosynthesis, pantothenate => CoA (M00120)
Heme biosynthesis, plants and bacteria, glutamate => heme (M00121)
Cobalamin biosynthesis, cobyrinate a,c-diamide => cobalamin (M00122)
Cytochrome bc1 complex respiratory unit (M00151)
Cytochrome c oxidase, prokaryotes (M00155)
Galactonate degradation, De Ley-Doudoroff pathway, galactonate => glycerate-3P (M00552)
Glycine cleavage system (M00621)
Cytochrome o ubiquinol oxidase (M00417)
Assimilatory nitrate reduction, nitrate => ammonia (M00531)
Isoleucine biosynthesis, threonine => 2-oxobutanoate => isoleucine (M00570)
F-type ATPase, prokaryotes and chloroplasts (M00157)
Leucine biosynthesis, 2-oxoisovalerate => 2-oxoisocaproate (M00432)
Fatty acid biosynthesis, elongation (M00083)
Pyruvate oxidation, pyruvate => acetyl-CoA (M00307)
beta-Oxidation (M00087)
Phosphatidylethanolamine (PE) biosynthesis, PA => PS => PE (M00093)
Arginine biosynthesis, ornithine => arginine (M00844)
dTDP-L-Rha biosynthesis, Glc-1P => dTDP-L-Rha (M00793)
Lipoic acid biosynthesis, plants and bacteria, octanoyl-ACP => dihydrolipoyl-E2/H (M00881)
Pyrimidine deoxyribonucleotide biosynthesis, UDP => dTTP (M00938)
Proline degradation, proline => glutamate (M00970)
UDP-GlcNAc biosynthesis, prokaryotes, Fru-6P => UDP-GlcNAc (M00909)
UDP-MurNAc biosynthesis, Fru-6P => UDP-MurNAc (M00995)
Methylcitrate cycle (M00982)
